Saccharomyces cerevisiae S288C_GCF_000146045.2.faa (wupeng1998/PEAR): Membrane Lipid Metabolism
Organism: Saccharomyces cerevisiae S288C
5 reactions and 4 genes.
The model file names no subsystems; reactions are grouped by the subsystem or pathway that their identifiers have in BiGG, VMH, KEGG or MetaCyc, so a group may be only a fragment of its pathway.

1. Acetyl-CoA C-acetyltransferase (ACACT1r), EC 2.3.1.9
   2 Acetyl-CoA <=> Acetoacetyl-CoA + CoA  (cytosol)
   Genes: NP_015297.1

2. Acetyl-CoA carboxylase (ACCOAC), EC 6.4.1.2
   Acetyl-CoA + ATP + Bicarbonate => ADP + H+ + Malonyl CoA + Phosphate  (cytosol)
   Genes: NP_014413.1

3. Malonyl-CoA-ACP transacylase (MCOATA), EC 2.3.1.-, 2.3.1.0, 2.3.1.39, 2.3.1.85, 2.3.1.86
   Acyl carrier protein + Malonyl CoA <=> CoA + Malonyl-[acyl-carrier protein]  (cytosol)
   Genes: NP_012739.1 and NP_015093.1

4. Acyl-CoA dehydrogenase (tetradecanoyl-CoA) (ACOAD6f), EC 1.3.3.6, 1.3.8.7, 1.3.8.8, 1.3.8.9, 1.3.99.-, 1.3.99.3
   FAD + Tetradecanoyl-CoA (n-C14:0CoA) <=> FADH2 + Trans-Tetradec-2-enoyl-CoA  (cytosol)

5. 3-cis-2-trans-enoyl-CoA isomerase (CTECOAI6), EC 5.3.3.8
   Tetradecenoyl-CoA (n-C14:1CoA) <=> Trans-Tetradec-2-enoyl-CoA  (cytosol)